EMBL GEMs Catonella morbi ATCC 51271: Reactions with no subsystem
Organism: Catonella morbi ATCC 51271
13 reactions and 10 genes.

- Acetaldehyde + H+ + Nicotinamide adenine dinucleotide phosphate - reduced => Ethanol + Nicotinamide adenine dinucleotide phosphate in the cytosol. Alcohol dehydrogenase (ethanol, NADP) (EC 1.1.1.71), encoded by WP_035038918.1.
- Nicotinamide adenine dinucleotide phosphate + Butanol => Butanal + H+ + Nicotinamide adenine dinucleotide phosphate - reduced in the cytosol. Alcohol dehydrogenase (butanol) NADP depnedent (EC 1.1.1, 1.1.1.-, 1.1.1.1), encoded by WP_023354075.1.
- Oxidized glutathione + 2 H2O <=> 2 Reduced glutathione + Hydrogen peroxide in the extracellular space. Glutathione peroxidase, encoded by WP_023354782.1.
- (S)-2-Acetolactate + H+ + Nicotinamide adenine dinucleotide phosphate - reduced => (R)-2,3-Dihydroxy-3-methylbutanoate + Nicotinamide adenine dinucleotide phosphate in the cytosol. Acetohydroxy acid isomeroreductase (EC 1.1.1.86), encoded by WP_035041047.1.
- H+ + Nicotinamide adenine dinucleotide - reduced + O2 => Hydrogen peroxide + Nicotinamide adenine dinucleotide in the cytosol. NADH oxidase (EC 1.6.3.3), encoded by WP_023355741.1 and WP_035041258.1.
- 2 Reduced glutathione + S-Sulfo-L-cysteine <=> L-Cysteine + Oxidized glutathione + H+ + Sulfite in the cytosol. SCYSSL, no gene assigned.
- L-Cysteine + H+ + Nicotinamide adenine dinucleotide phosphate - reduced => L-Alanine + Hydrogen sulfide + Nicotinamide adenine dinucleotide phosphate in the cytosol. Cysteine lyase (nadph), encoded by WP_023355798.1.
- 0.000215957 10-Formyltetrahydrofolate + 0.497466 L-Alanine + 0.000215957 S-Adenosyl-L-methionine + 0.286451 L-Arginine + 0.233442 L-Asparagine + 0.233442 L-Aspartate + 52.4155 ATP + 0.00504062 Calcium + 0.00504062 Chloride + 0.000557809 Coenzyme A + 9.68419e-05 Co2+ + 0.129292 CTP + 0.000686609 Cu2+ + 0.0886878 L-Cysteine + 0.0253397 DATP + 0.0261638 DCTP + 0.0261638 DGTP + 0.0253397 DTTP + 0.000215957 Flavin adenine dinucleotide oxidized + 0.00650293 Fe2+ + 0.00756142 Fe3+ + 0.254849 L-Glutamine + 0.254849 L-Glutamate + 0.59329 Glycine + 0.208303 GTP + 47.0666 H2O + 0.0917461 L-Histidine + 0.281354 L-Isoleucine + 0.189029 Potassium + 0.436303 L-Leucine + 0.332324 L-Lysine + 0.148832 L-Methionine + 0.00840103 Magnesium + 0.000215957 5,10-Methylenetetrahydrofolate + 0.000669178 Mn2+ + 9.68419e-05 Menaquinol 8 + 0.00177318 Nicotinamide adenine dinucleotide + 0.000432883 Nicotinamide adenine dinucleotide phosphate + 0.179414 L-Phenylalanine + 0.214074 L-Proline + 0.000215957 Pyridoxal 5'-phosphate + 0.000215957 Riboflavin + 0.208977 L-Serine + 0.004201 Sulfate + 0.000215957 5,6,7,8-Tetrahydrofolate + 0.000215957 Thiamine diphosphate + 0.245675 L-Threonine + 0.0550478 L-Tryptophan + 0.133541 L-Tyrosine + 0.0968419 Undecaprenyl-diphospho-N-acetylmuramoyl-(N-acetylglucosamine)-L-ala-D-glu-meso-2,6-diaminopimeloyl-D-ala-D-ala + 0.139553 UTP + 0.409798 L-Valine + 0.000330231 Zinc => 52.2462 ADP + 52.2462 H+ + 52.242 Phosphate + 0.749462 Diphosphate in the cytosol. Biomass reaction, no gene assigned.
- H2O + L Cystathionine => 2-Oxobutanoate + L-Cysteine + Ammonium in the cytosol. Cystathionine g lyase, encoded by WP_023354478.1.
- H2O + L Cystathionine => L-Homocysteine + Ammonium + Pyruvate in the cytosol. Cystathionine b lyase, encoded by WP_023354478.1.
- L-Homocysteine + L-Serine => H2O + L Cystathionine in the cytosol. Cystathionine b synthase, no gene assigned.
- Coenzyme A + Pyruvate + Ferredoxin (oxidized form 4:2) <=> Acetyl-CoA + CO2 + H+ + Ferredoxin (reduced form 4:2) in the cytosol. Pyruvate synthase, encoded by WP_023356062.1.
- H+ + Nicotinamide adenine dinucleotide - reduced + 2 Nicotinamide adenine dinucleotide phosphate + Ferredoxin (reduced form 4:2) => Nicotinamide adenine dinucleotide + 2 Nicotinamide adenine dinucleotide phosphate - reduced + Ferredoxin (oxidized form 4:2) in the cytosol. Ferredoxin : nadp reductase, encoded by WP_023353235.1.